A KEGG organism pathway
Organism: Bacillus anthracis Sterne (Prokaryotes > Bacteria > Bacilli > Bacillus)
Genes are placed on KEGG's reference pathway by orthology. The organism may not use every step.

## Genes
BAS1559: flagellar hook-basal body complex protein FliE, putative [K02408]
BAS1560: secretory protein of YscJ/FliF family (flagellar M-ring protein) [K02409]
BAS1561: flagellar motor switch protein FliG [K02410]
BAS1562: conserved hypothetical protein [K02411]
BAS1563: flagellum-specific ATP synthase, putative [K02412; EC 7.4.2.8]
BAS1544: flagellar motor switch protein, putative [K02417]
BAS1587: flagellar motor switch protein FliN, putative [K02417]
BAS1584: conserved hypothetical protein (flagellar motor switch protein, fragment) [K02417]
BAS1589: flagellar biosynthetic protein FliP, putative [K02419]
BAS1590: flagellar biosynthetic protein FliQ, putative [K02420]
BAS1591: flagellar biosynthetic protein FliR [K02421]
BAS1593: Flagellar biosynthesis protein FlhA [K02400]
BAS1592: flagellar biosynthetic protein FlhB, putative [K02401]
BAS1557: flagellar basal-body rod protein FlgB [K02387]
BAS1558: flagellar basal-body rod protein FlgC [K02388]
BAS1567: flagellar hook assembly protein family protein [K02389]
BAS1568: flagellar hook protein FlgE, putative [K02390]
BAS1596: flagellar basal-body rod protein, putative [K02392]
BAS1551: flagellar hook-associated protein, putative [K02396]
BAS1552: flagellin, N-terminus [K02397]
BAS1582: flagellin [K02406]
BAS1554: flagellar hook-associated FliD, putative [K02407]
BAS1555: flagellar protein FliS, putative [K02422]
BAS1539: chemotaxis protein MotA, putative [K02556]
BAS4409: chemotaxis protein MotA [K02556]
BAS1540: chemotaxis protein MotB, putative [K02557]
BAS0812: amino acid ABC transporter, amino acid-binding protein [K02424]
BAS4194: RNA polymerase sigma-43 factor [K03086]
BAS4992: RNA polymerase sigma-54 factor [K03092]

This pathway is Flagellar assembly - Bacillus anthracis Sterne.
KEGG pathway bat02040
Class: Cellular Processes > Cell motility
